mbry_add_from_modelseed_3_2 (xinlia/BuildGEM): Valine, leucine and isoleucine biosynthesis
Organism: Methylocystis bryophila
15 reactions.
The model file names no subsystems; reactions are grouped by the subsystem or pathway that their identifiers have in BiGG, VMH, KEGG or MetaCyc, so a group may be only a fragment of its pathway.

reaction | equation | compartment | EC | gene rule | PMID
rxn00735_c0: (2R,3S)-3-methylmalate:NAD+ oxidoreductase | NADH + CO2 + 2-Oxobutyrate -> NAD + D-erythro-3-Methylmalate | cytosol | 1.1.1.85 | - | -
rxn03435_c0: (R)-2,3-Dihydroxy-3-methylpentanoate:NADP+ oxidoreductase (isomerizing) | 2,3-Dihydroxy-3-methylvalerate + NADP <-> (R)-3-Hydroxy-3-methyl-2-oxopentanoate + NADPH + H+ | cytosol | 1.1.1.86 | - | -
rxn03436_c0: (S)-2-Aceto-2-hydroxybutanoate:NADP+ oxidoreductase (isomerizing) | 2-Aceto-2-hydroxybutanoate <-> (R)-3-Hydroxy-3-methyl-2-oxopentanoate | cytosol | 1.1.1.86, 5.4.99.3 | - | -
rxn02789_c0: 2-Isopropylmalate hydro-lyase | 2-Isopropylmalate <-> 2-Isopropylmaleate + H2O | cytosol | 4.2.1.33 | - | -
rxn02811_c0: 3-Isopropylmalate hydro-lyase | 3-Isopropylmalate <-> H2O + 2-Isopropylmaleate | cytosol | 4.2.1.33 | - | -
rxn03062_c0: 3-Isopropylmalate:NAD+ oxidoreductase | 3-Isopropylmalate + NAD <-> 2-isopropyl-3-oxosuccinate + NADH + H+ | cytosol | 1.1.1.85 | - | -
rxn00902_c0: acetyl-CoA:3-methyl-2-oxobutanoate C-acetyltransferase (thioester-hydrolysing, carboxymethyl-forming) | CoA + H+ + 2-Isopropylmalate -> H2O + Acetyl-CoA + 3-Methyl-2-oxobutanoate | cytosol | 2.3.3.13, 4.1.3.12 | - | -
rxn15467_c0: (R)-2,3-Dihydroxy-3-methylbutanoate hydro-lyase | (2R)-2,3-dihydroxy-3-methylbutanoate -> H2O + 3-Methyl-2-oxobutanoate | cytosol | 4.2.1.9 | - | -
rxn15511_c0: (S)-2-Acetolactate methylmutase | (2S)-2-hydroxy-2-methyl-3-oxobutanoate <-> 2-Oxo-3-hydroxyisovalerate | cytosol | 1.1.1.86, 5.4.99.3 | - | -
rxn03068_c0: (R)-2,3-Dihydroxy-3-methylbutanoate:NADP+ oxidoreductase (isomerizing) | 2,3-Dihydroxy-isovalerate + NADP <-> NADPH + H+ + 2-Oxo-3-hydroxyisovalerate | cytosol | 1.1.1.86 | - | -
rxn03437_c0: (R)-2,3-Dihydroxy-3-methylpentanoate hydro-lyase | 2,3-Dihydroxy-3-methylvalerate -> H2O + 3MOP | cytosol | 4.2.1.9 | - | -
rxn02749_c0: (R)-2-Methylmalate hydro-lyase | D-Citramalate -> H2O + Citraconate | cytosol | 4.2.1.35 | - | -
rxn02751_c0: rxn02751 | Citraconate + H2O -> D-erythro-3-Methylmalate | cytosol | - | - | -
rxn15021_c0: pyruvate:pyruvate acetaldehydetransferase (decarboxylating) | CO2 + (2S)-2-hydroxy-2-methyl-3-oxobutanoate -> 2 Pyruvate + H+ | cytosol | 2.2.1.6, 4.1.3.18 | - | -
rxn08043_c0: pyruvate:2-oxobutanoate acetaldehydetransferase (decarboxylating) | Pyruvate + H+ + 2-Oxobutyrate -> CO2 + 2-Aceto-2-hydroxybutanoate | cytosol | 2.2.1.6 | - | -